4 hydroxyphenylacetate catabolism in Prevotella bivia DSM 20514
Subsystem of EMBL GEMs Prevotella bivia DSM 20514, a genome-scale metabolic model of Prevotella bivia DSM 20514. It holds 3 reactions and 2 genes.
The model file names no subsystems; reactions are grouped by the subsystem or pathway that their identifiers have in BiGG, VMH, KEGG or MetaCyc, so a group may be only a fragment of its pathway.

1. 4 hydroxyphenylacetate 3 monooxygenase nadh, EC 1.14.14.9
   H+ + NADH + O2 + 4-Hydroxyphenylacetate -> H2O + NAD+ + 3-4-Dihydroxyphenylacetate  (cytosol)
   Genes: thiD

2. 3 4 dihydroxyphenylacetate 2 3 dioxygenase, EC 1.13.11.15
   O2 + 3-4-Dihydroxyphenylacetate -> H+ + 2-Hydroxy-5-carboxymethylmuconate-Semialdehyde  (cytosol)

3. 5 carboxy 2 oxohept 3 enedioate decarboxylation
   H+ + 5-Carboxy-2-oxohept-3-enedioate -> CO2 + 2-Hydroxyhepta-2-4-dienedioate  (cytosol)
   Genes: PREBIDRAFT_RS06115